Nicotinate and nicotinamide metabolism in Porphyromonas gingivalis (strain TDC60)
Subsystem of Path2Models BMID000000140680, a genome-scale metabolic model of Porphyromonas gingivalis (strain TDC60). It holds 27 reactions and 27 genes.
The model assigns no subsystems; reactions are grouped by the KEGG pathway of their KEGG reaction, so a group may be only a fragment of its pathway. Arrows are two-way because the pipeline did not curate directions.

1. L-aspartate:oxygen oxidoreductase, EC 1.4.3.16
   H(+) + hydrogen peroxide + Iminoaspartate <=> dioxygen + L-aspartate(1-)  (intracellular)
   Genes: PGTDC60_0723 or MetaCyc_GJTB_741_MONOMER
   KEGG R00481

2. L-aspartate:NADP+ oxidoreductase (deaminating), EC 1.4.1.21
   H(+) + H(+) + Iminoaspartate + NADPH <=> L-aspartate(1-) + NADP(+)  (intracellular)
   Genes: PGTDC60_0723
   KEGG R07407

3. L-aspartate:NAD+ oxidoreductase (deaminating), EC 1.4.1.21
   H(+) + H(+) + NADH(2-) + Iminoaspartate <=> L-aspartate(1-) + NAD(+)  (intracellular)
   Genes: PGTDC60_0723
   KEGG R07410

4. Deamido-NAD+:L-glutamine amido-ligase (AMP-forming), EC 6.3.1.5, 6.3.5.1
   H2O + ATP + deamido-NAD(2-) + L-glutamine zwitterion <=> H(+) + diphosphate(3-) + AMP + NAD(+) + L-glutamate  (intracellular)
   Genes: PGTDC60_1649 or MetaCyc_GJTB_1692_MONOMER
   KEGG R00257

5. ATP:nicotinamide-nucleotide adenylyltransferase, EC 2.7.7.1, 2.7.7.18
   H(+) + ATP + beta-nicotinamide D-ribonucleotide <=> diphosphate(3-) + NAD(+)  (intracellular)
   Genes: PGTDC60_0340
   KEGG R00137

6. ATP:NAD+ 2'-phosphotransferase, EC 2.7.1.23
   H(+) + NADP(+) + ADP <=> ATP + NAD(+)  (intracellular)
   Genes: PGTDC60_1758 or PGTDC60_2140 or PGTDC60_2141 or PGTDC60_2142 or MetaCyc_GJTB_1805_MONOMER
   KEGG R00104

7. NADPH:NAD+ oxidoreductase, EC 1.6.1.1, 1.6.1.2
   NADPH + NAD(+) <=> NADH(2-) + NADP(+)  (intracellular)
   Genes: PGTDC60_2140 or PGTDC60_2141 or PGTDC60_2142 or PGTDC60_1758 or MetaCyc_GJTB_2194_MONOMER or MetaCyc_GJTB_2195_MONOMER or MetaCyc_GJTB_2196_MONOMER
   KEGG R00112

8. 6-hydroxy-3-succinoylpyridine hydrolase, EC 1.14.13.163, 3.7.1.-
   2 H(+) + 2 NADH(2-) + dioxygen + 4-(6-hydroxypyridin-3-yl)-4-oxobutanoate <=> 4-oxobutanoate + H2O + 2 NAD(+) + pyridine-2,5-diol  (intracellular)
   KEGG R09472

9. 2,5-dihydroxypyridine:oxygen 5,6-oxidoreductase, EC 1.13.11.9
   H(+) + N-formylmaleamate <=> dioxygen + pyridine-2,5-diol  (intracellular)
   KEGG R09125

10. deamido-NAD+:ammonia ligase (AMP-forming), EC 6.3.1.5, 6.3.5.1
   H(+) + diphosphate(3-) + AMP + NAD(+) <=> NH4(+) + ATP + deamido-NAD(2-)  (intracellular)
   Genes: PGTDC60_1649 or MetaCyc_GJTB_1692_MONOMER
   KEGG R00189

11. ATP:nicotinamide-nucleotide adenylyltransferase, EC 2.7.7.1, 2.7.7.18
   H(+) + nicotinate beta-D-ribonucleotide + ATP <=> diphosphate(3-) + deamido-NAD(2-)  (intracellular)
   Genes: PGTDC60_0340 or MetaCyc_GJTB_345_MONOMER
   KEGG R03005

12. Nicotinate-nucleotide:pyrophosphate phosphoribosyltransferase (carboxylating), EC 2.4.2.19
   2 H(+) + 5-phosphoribosyl diphosphate + quinolinate(2-) <=> diphosphate(3-) + CO(2) + nicotinate beta-D-ribonucleotide  (intracellular)
   Genes: PGTDC60_0722 or MetaCyc_GJTB_740_MONOMER
   KEGG R03348

13. Nicotinate D-ribonucleotide phosphohydrolase, EC 3.1.3.5
   nicotinate beta-D-ribonucleotide + H2O <=> beta-D-ribosylnicotinate + phosphate  (intracellular)
   Genes: PGTDC60_1260
   KEGG R03346

14. Nicotinate D-ribonucleoside:orthophosphate ribosyltransferase, EC 2.4.2.1
   H(+) + nicotinate + alpha-D-ribose 1-phosphate(2-) <=> beta-D-ribosylnicotinate + phosphate  (intracellular)
   Genes: PGTDC60_1684
   KEGG R02295

15. Nicotinate D-ribonucleotide:diphosphate phosphoribosyltransferase, EC 2.4.2.11
   H(+) + nicotinate + 5-phosphoribosyl diphosphate <=> diphosphate(3-) + nicotinate beta-D-ribonucleotide  (intracellular)
   Genes: PGTDC60_0339 or MetaCyc_GJTB_344_MONOMER
   KEGG R01724

16. Nicotinamide-D-ribonucleotide amidohydrolase, EC 3.5.1.42
   H2O + beta-nicotinamide D-ribonucleotide <=> NH4(+) + nicotinate beta-D-ribonucleotide  (intracellular)
   Genes: MetaCyc_GJTB_585_MONOMER
   KEGG R02322

17. Nicotinamide amidohydrolase, EC 3.5.1.19
   H2O + nicotinamide <=> NH4(+) + nicotinate  (intracellular)
   Genes: PGTDC60_1803 or MetaCyc_GJTB_1851_MONOMER
   KEGG R01268

18. maleamate amidohydrolase, EC 3.5.1.107
   H2O + maleamate <=> maleate(2-) + NH4(+)  (intracellular)
   KEGG R03540

19. Maleate cis-trans-isomerase, EC 5.2.1.1
   fumarate(2-) <=> maleate(2-)  (intracellular)
   KEGG R01087

20. NAD nucleosidase, mitochondrial, EC 3.2.2.5, 3.2.2.6, 3.5.1.-
   H2O + NAD(+) <=> H(+) + nicotinamide + ADP-D-ribose  (intracellular)
   KEGG R00102

21. N-Ribosylnicotinamide:orthophosphate ribosyltransferase, EC 2.4.2.1
   H(+) + nicotinamide + alpha-D-ribose 1-phosphate(2-) <=> beta-nicotinamide D-riboside + phosphate  (intracellular)
   Genes: PGTDC60_1684
   KEGG R02294

22. Nicotinamide ribonucleotide phosphohydrolase, EC 3.1.3.5
   H2O + beta-nicotinamide D-ribonucleotide <=> beta-nicotinamide D-riboside + phosphate  (intracellular)
   Genes: PGTDC60_1260 or MetaCyc_GJTB_867_MONOMER
   KEGG R02323

23. Nicotinamide D-ribonucleotide phosphoribohydrolase, EC 3.2.2.14
   H2O + beta-nicotinamide D-ribonucleotide <=> H(+) + nicotinamide + D-ribose 5-phosphate  (intracellular)
   KEGG R01270

24. NAD+ phosphohydrolase, EC 3.6.1.22, 3.6.1.9, 6.5.1.2
   H2O + NAD(+) <=> 2 H(+) + AMP + beta-nicotinamide D-ribonucleotide  (intracellular)
   Genes: MetaCyc_GJTB_412_MONOMER
   KEGG R00103

25. NADP+ 2'-phosphohydrolase, EC 3.1.3.-
   H2O + NADP(+) <=> NAD(+) + phosphate  (intracellular)
   Genes: MetaCyc_GJTB_867_MONOMER
   KEGG R00118

26. glycerone phosphate:iminosuccinate alkyltransferase (cyclizing), EC 2.5.1.72
   Iminoaspartate + glycerone phosphate <=> 2 H2O + quinolinate(2-) + phosphate  (intracellular)
   Genes: PGTDC60_0721 or MetaCyc_GJTB_739_MONOMER
   KEGG R04292

27. N-formylmaleamic acid amidohydrolase, EC 3.5.1.106
   H2O + N-formylmaleamate <=> H(+) + formate + maleamate  (intracellular)
   KEGG R09126